AGORA2 Sarcina nov ERR1203932: Beta-alanine metabolism
Organism: Sarcina nov ERR1203932
3 reactions and 1 gene.

- 4-Aminobutanal + H2O + NAD+ => 4-Aminobutanoate + 2 H+ + NADH in the cytosol. Aminobutyraldehyde Dehydrogenase (EC 1.2.1.-, 1.2.1.19, 1.2.1.3), encoded by ERR1203932.contigs.RAST.CDS.1050.
- 4-Aminobutanal + H2O + NADP+ <=> 4-Aminobutanoate + 2 H+ + NADPH in the cytosol. 4-Aminobutyraldehyde:nad[c]+ oxidoreductase (EC 1.2.1.3), encoded by ERR1203932.contigs.RAST.CDS.1050.
- beta-Aminopropion aldehyde + H2O + NAD+ => beta-alanine + 2 H+ + NADH in the cytosol. Beta-Aminopropion Aldehyde:NAD+ Oxidoreductase, encoded by ERR1203932.contigs.RAST.CDS.1050.